# Phosphotransferase system (PTS) - Achromobacter sp. ES-001
KEGG pathway acha02060
Organism: Achromobacter sp. ES-001 (Prokaryotes > Bacteria > Betaproteobacteria > Achromobacter)
Genes are placed on KEGG's reference pathway by orthology. The organism may not use every step.
Class: Environmental Information Processing > Membrane transport

The phosphoenolpyruvate (PEP)-dependent phosphotransferase system (PTS) is a major mechanism used by bacteria for uptake of carbohydrates, particularly hexoses, hexitols, and disaccharides, where the source of energy is from PEP. The PTS consists of two general components, enzyme I (EI) and histidine phosphocarrier protein (HPr), and of membrane-bound sugar specific permeases (enzymes II). Each enzyme II (EII) complex consists of one or two hydrophobic integral membrane domains (domains C and D) and two hydrophilic domains (domains A and B). EII complexes may exist as distinct proteins or as a single multidomain protein. The PTS catalyzes the uptake of carbohydrates and their conversion into their respective phosphoesters during transport. There are four successive phosphoryl transfers in the PTS. Initial autophosphorylation of EI, using PEP as a substrate, is followed by transfer of the phosphoryl group from EI to HPr. EIIA catalyzes the self-phosphoryl transfer from HPr after which the phosphoryl group is transferred to histidine or cysteine residues of EIIB. The sugar is transported through the membrane-bound EIIC and is phosphorylated by the appropriate sugar-specific EIIB.

## Interactions and regulation (reference wiring, genes placed by orthology)
ptsP activates KYT87_09885 [ptsH] by phosphorylation.
KYT87_09885 [ptsH] activates KYT87_09880 [manXa] by phosphorylation.
KYT87_09880 [manXa] is linked to D-Mannose 6-phosphate (relation type not given).
D-Mannose is linked to KYT87_09880 [manXa] (relation type not given).
Nitrogen is linked to KYT87_28090 [ptsN] (relation type not given).

## Genes
ptsP (KYT87_09890): (GenBank) phosphoenolpyruvate--protein phosphotransferase [K08483; EC 2.7.3.9]
KYT87_09885: HPr family phosphocarrier protein [K02784]
KYT87_09880: PTS mannose transporter subunit IIA [K02793; EC 2.7.1.191]
KYT87_28090: PTS sugar transporter subunit IIA [K02806; EC 2.7.1.-]
